Valine, leucine and isoleucine degradation in Bacteroides ovatus
Subsystem of Bacteroides_ovatus_MODEL (pavan-kumar-s/community_modelling), a genome-scale metabolic model of Bacteroides ovatus. It holds 6 reactions and 7 genes.
The model file names no subsystems; reactions are grouped by the subsystem or pathway that their identifiers have in BiGG, VMH, KEGG or MetaCyc, so a group may be only a fragment of its pathway.

1. (R)-Methylmalonyl-CoA CoA-carbonylmutase, EC 5.4.99.2
   Succinyl-CoA => L-methylmalonyl-CoA  (cytosol)
   Genes: Bacteroides_ovatus.CDS.1412 or Bacteroides_ovatus.CDS.1413
   Rhea 22891; KEGG R00833; MetaNetX MNXR101661

2. Methylmalonyl-CoA epimerase, EC 5.1.99.1
   L-methylmalonyl-CoA <=> D-methylmalonyl-CoA  (cytosol)
   Genes: Bacteroides_ovatus.CDS.3626
   KEGG R02765; MetaNetX MNXR101657

3. Propanoyl-CoA:carbon-dioxide ligase (ADP-forming), EC 6.4.1.3
   ATP + Propionyl-CoA + H2CO3 => ADP + Phosphate + H+ + D-methylmalonyl-CoA  (cytosol)
   Genes: Bacteroides_ovatus.CDS.3862 or (Bacteroides_ovatus.CDS.4202 and Bacteroides_ovatus.CDS.3861)
   Rhea 23723; KEGG R01859; MetaNetX MNXR103100

4. L-Isoleucine:2-oxoglutarate aminotransferase, EC 2.6.1.42
   2-Oxoglutarate + L-Isoleucine <=> L-Glutamate + 3MOP  (cytosol)
   Genes: Bacteroides_ovatus.CDS.5198
   Rhea 24804; KEGG R02199; MetaNetX MNXR96228

5. L-Valine:2-oxoglutarate aminotransferase, EC 2.6.1.42, 2.6.1.6
   2-Oxoglutarate + L-Valine <=> L-Glutamate + 3-Methyl-2-oxobutanoate  (cytosol)
   Genes: Bacteroides_ovatus.CDS.5198
   Rhea 24816; KEGG R01214; MetaNetX MNXR96230

6. L-Leucine:2-oxoglutarate aminotransferase, EC 2.6.1.67, 2.6.1.42, 2.6.1.6
   2-Oxoglutarate + L-Leucine <=> L-Glutamate + 4MOP  (cytosol)
   Genes: Bacteroides_ovatus.CDS.5198
   Rhea 18324; KEGG R01090; MetaNetX MNXR96229

Genes: Bacteroides_ovatus.CDS.3626, Bacteroides_ovatus.CDS.1412, Bacteroides_ovatus.CDS.1413, Bacteroides_ovatus.CDS.3862, Bacteroides_ovatus.CDS.4202, Bacteroides_ovatus.CDS.3861, Bacteroides_ovatus.CDS.5198